# Arginine and proline metabolism - Streptococcus pyogenes Manfredo (serotype M5)
KEGG pathway spf00330
Organism: Streptococcus pyogenes Manfredo (serotype M5) (Prokaryotes > Bacteria > Bacilli > Streptococcus)
The steps and any description are KEGG's general ones. This genome's genes are matched to them by orthology.
Class: Metabolism > Amino acid metabolism

[Proline biosynthesis, glutamate => proline (module M00015, partly present)]
(1) L-Glutamate => L-Glutamyl 5-phosphate. Reaction R00239. No gene is listed for this step.
(2) L-Glutamyl 5-phosphate => L-Glutamate 5-semialdehyde. L-Glutamate 5-semialdehyde + Orthophosphate + NADP+ <=> L-Glutamyl 5-phosphate + NADPH + H+ (R03313, EC 1.2.1.41). Catalysed by glutamate-5-semialdehyde dehydrogenase: proA (SpyM50421).
(3) L-Glutamate 5-semialdehyde <=> (S)-1-Pyrroline-5-carboxylate. L-Glutamate 5-semialdehyde <=> (S)-1-Pyrroline-5-carboxylate + H2O (R03314). Non-enzymatic.
(4) (S)-1-Pyrroline-5-carboxylate <=> L-Proline. L-Proline + NADP+ <=> (S)-1-Pyrroline-5-carboxylate + NADPH + H+ (R01251, EC 1.5.1.2). Catalysed by pyrroline-5-carboxylate reductase: proC (SpyM50094).

[Further reactions]
* (S)-1-Pyrroline-5-carboxylate <=> L-Proline. L-Proline + NAD+ <=> (S)-1-Pyrroline-5-carboxylate + NADH + H+ (R01248, EC 1.5.1.2). Catalysed by pyrroline-5-carboxylate reductase: proC.
* 4-Guanidinobutanamide => 4-Guanidinobutanoate. 4-Guanidinobutanamide + H2O <=> 4-Guanidinobutanoate + Ammonia (R03180, EC 3.5.1.4). Catalysed by amidase: SpyM51103, SpyM51666.
* L-1-Pyrroline-3-hydroxy-5-carboxylate => Hydroxyproline. Hydroxyproline + NAD+ <=> L-1-Pyrroline-3-hydroxy-5-carboxylate + NADH + H+ (R03291, EC 1.5.1.2). Catalysed by pyrroline-5-carboxylate reductase: proC.
* L-1-Pyrroline-3-hydroxy-5-carboxylate => Hydroxyproline. Hydroxyproline + NADP+ <=> L-1-Pyrroline-3-hydroxy-5-carboxylate + NADPH + H+ (R03293, EC 1.5.1.2). Catalysed by pyrroline-5-carboxylate reductase: proC.
